Pathway: RNA degradation - Borrelia hermsii CC1
KEGG pathway bhi03018
Organism: Borrelia hermsii CC1 (Prokaryotes > Bacteria > Spirochaetota > Borrelia)
Genes are placed on KEGG's reference pathway by orthology. The organism may not use every step.
Only part of this genome's gene assignments is listed here.
Class: Genetic Information Processing > Folding, sorting and degradation

Genes:
eno (L283_01650): enolase 1/2/3 [K01689; EC 4.2.1.11]
groEL (L283_03255): chaperonin GroEL [K04077; EC 5.6.1.7]
